Organism: Homo sapiens

Associated metabolites:
TG(20:2n6/20:2n6/O-18:0) (PMID 22342675); TG(20:2n6/20:3n6/20:2n6) (PMID 22342675); TG(20:2n6/20:3n6/20:3n6) (PMID 22342675); TG(20:2n6/20:3n6/20:4(5Z,8Z,11Z,14Z)) (PMID 22342675); TG(20:2n6/20:3n6/22:2(13Z,16Z)) (PMID 22342675); TG(20:2n6/20:3n6/22:4(7Z,10Z,13Z,16Z)) (PMID 22342675); TG(20:2n6/20:3n6/22:5(4Z,7Z,10Z,13Z,16Z)) (PMID 22342675); TG(20:2n6/20:3n6/18:3(9Z,12Z,15Z)) (PMID 22342675); TG(20:2n6/20:3n6/18:4(6Z,9Z,12Z,15Z)) (PMID 22342675); TG(20:2n6/20:3n6/20:4(8Z,11Z,14Z,17Z)) (PMID 22342675); TG(20:2n6/20:3n6/20:5(5Z,8Z,11Z,14Z,17Z)) (PMID 22342675); TG(20:2n6/20:3n6/22:5(7Z,10Z,13Z,16Z,19Z)) (PMID 22342675); TG(20:2n6/20:3n6/22:6(4Z,7Z,10Z,13Z,16Z,19Z)) (PMID 22342675); TG(20:2n6/20:3n6/O-18:0) (PMID 22342675); TG(20:2n6/20:4(5Z,8Z,11Z,14Z)/20:2n6) (PMID 22342675); TG(20:2n6/20:4(5Z,8Z,11Z,14Z)/20:3n6) (PMID 22342675); TG(20:2n6/20:4(5Z,8Z,11Z,14Z)/20:4(5Z,8Z,11Z,14Z)) (PMID 22342675); TG(20:2n6/20:4(5Z,8Z,11Z,14Z)/22:2(13Z,16Z)) (PMID 22342675); TG(20:2n6/20:4(5Z,8Z,11Z,14Z)/22:4(7Z,10Z,13Z,16Z)) (PMID 22342675); TG(20:2n6/20:4(5Z,8Z,11Z,14Z)/22:5(4Z,7Z,10Z,13Z,16Z)) (PMID 22342675); TG(20:2n6/20:4(5Z,8Z,11Z,14Z)/18:3(9Z,12Z,15Z)) (PMID 22342675); TG(20:2n6/20:4(5Z,8Z,11Z,14Z)/18:4(6Z,9Z,12Z,15Z)) (PMID 22342675); TG(20:2n6/20:4(5Z,8Z,11Z,14Z)/20:4(8Z,11Z,14Z,17Z)) (PMID 22342675); TG(20:2n6/20:4(5Z,8Z,11Z,14Z)/20:5(5Z,8Z,11Z,14Z,17Z)) (PMID 22342675); TG(20:2n6/20:4(5Z,8Z,11Z,14Z)/22:5(7Z,10Z,13Z,16Z,19Z)) (PMID 22342675); TG(20:2n6/20:4(5Z,8Z,11Z,14Z)/22:6(4Z,7Z,10Z,13Z,16Z,19Z)) (PMID 22342675); TG(20:2n6/20:4(5Z,8Z,11Z,14Z)/O-18:0) (PMID 22342675); TG(20:2n6/22:2(13Z,16Z)/20:2n6) (PMID 22342675); TG(20:2n6/22:2(13Z,16Z)/20:3n6) (PMID 22342675); TG(20:2n6/22:2(13Z,16Z)/20:4(5Z,8Z,11Z,14Z)) (PMID 22342675); TG(20:2n6/22:2(13Z,16Z)/22:2(13Z,16Z)) (PMID 22342675); TG(20:2n6/22:2(13Z,16Z)/22:4(7Z,10Z,13Z,16Z)) (PMID 22342675); TG(20:2n6/22:2(13Z,16Z)/22:5(4Z,7Z,10Z,13Z,16Z)) (PMID 22342675); TG(20:2n6/22:2(13Z,16Z)/18:3(9Z,12Z,15Z)) (PMID 22342675); TG(20:2n6/22:2(13Z,16Z)/18:4(6Z,9Z,12Z,15Z)) (PMID 22342675); TG(20:2n6/22:2(13Z,16Z)/20:4(8Z,11Z,14Z,17Z)) (PMID 22342675); TG(20:2n6/22:2(13Z,16Z)/20:5(5Z,8Z,11Z,14Z,17Z)) (PMID 22342675); TG(20:2n6/22:2(13Z,16Z)/22:5(7Z,10Z,13Z,16Z,19Z)) (PMID 22342675); TG(20:2n6/22:2(13Z,16Z)/22:6(4Z,7Z,10Z,13Z,16Z,19Z)) (PMID 22342675); TG(20:2n6/22:2(13Z,16Z)/O-18:0) (PMID 22342675); TG(20:2n6/22:4(7Z,10Z,13Z,16Z)/20:2n6) (PMID 22342675); TG(20:2n6/22:4(7Z,10Z,13Z,16Z)/20:3n6) (PMID 22342675); TG(20:2n6/22:4(7Z,10Z,13Z,16Z)/20:4(5Z,8Z,11Z,14Z)) (PMID 22342675); TG(20:2n6/22:4(7Z,10Z,13Z,16Z)/22:2(13Z,16Z)) (PMID 22342675); TG(20:2n6/22:4(7Z,10Z,13Z,16Z)/22:4(7Z,10Z,13Z,16Z)) (PMID 22342675); TG(20:2n6/22:4(7Z,10Z,13Z,16Z)/22:5(4Z,7Z,10Z,13Z,16Z)) (PMID 22342675); TG(20:2n6/22:4(7Z,10Z,13Z,16Z)/18:3(9Z,12Z,15Z)) (PMID 22342675); TG(20:2n6/22:4(7Z,10Z,13Z,16Z)/18:4(6Z,9Z,12Z,15Z)) (PMID 22342675); TG(20:2n6/22:4(7Z,10Z,13Z,16Z)/20:4(8Z,11Z,14Z,17Z)) (PMID 22342675); TG(20:2n6/22:4(7Z,10Z,13Z,16Z)/20:5(5Z,8Z,11Z,14Z,17Z)) (PMID 22342675); TG(20:2n6/22:4(7Z,10Z,13Z,16Z)/22:5(7Z,10Z,13Z,16Z,19Z)) (PMID 22342675); TG(20:2n6/22:4(7Z,10Z,13Z,16Z)/22:6(4Z,7Z,10Z,13Z,16Z,19Z)) (PMID 22342675); TG(20:2n6/22:4(7Z,10Z,13Z,16Z)/O-18:0) (PMID 22342675); TG(20:2n6/22:5(4Z,7Z,10Z,13Z,16Z)/20:2n6) (PMID 22342675); TG(20:2n6/22:5(4Z,7Z,10Z,13Z,16Z)/20:3n6) (PMID 22342675); TG(20:2n6/22:5(4Z,7Z,10Z,13Z,16Z)/20:4(5Z,8Z,11Z,14Z)) (PMID 22342675); TG(20:2n6/22:5(4Z,7Z,10Z,13Z,16Z)/22:2(13Z,16Z)) (PMID 22342675); TG(20:2n6/22:5(4Z,7Z,10Z,13Z,16Z)/22:4(7Z,10Z,13Z,16Z)) (PMID 22342675); TG(20:2n6/22:5(4Z,7Z,10Z,13Z,16Z)/22:5(4Z,7Z,10Z,13Z,16Z)) (PMID 22342675); TG(20:2n6/22:5(4Z,7Z,10Z,13Z,16Z)/18:3(9Z,12Z,15Z)) (PMID 22342675); TG(20:2n6/22:5(4Z,7Z,10Z,13Z,16Z)/18:4(6Z,9Z,12Z,15Z)) (PMID 22342675); TG(20:2n6/22:5(4Z,7Z,10Z,13Z,16Z)/20:4(8Z,11Z,14Z,17Z)) (PMID 22342675); TG(20:2n6/22:5(4Z,7Z,10Z,13Z,16Z)/20:5(5Z,8Z,11Z,14Z,17Z)) (PMID 22342675); TG(20:2n6/22:5(4Z,7Z,10Z,13Z,16Z)/22:5(7Z,10Z,13Z,16Z,19Z)) (PMID 22342675); TG(20:2n6/22:5(4Z,7Z,10Z,13Z,16Z)/22:6(4Z,7Z,10Z,13Z,16Z,19Z)) (PMID 22342675); TG(20:2n6/22:5(4Z,7Z,10Z,13Z,16Z)/O-18:0) (PMID 22342675); TG(20:2n6/18:3(9Z,12Z,15Z)/20:2n6) (PMID 22342675); TG(20:2n6/18:3(9Z,12Z,15Z)/20:3n6) (PMID 22342675); TG(20:2n6/18:3(9Z,12Z,15Z)/20:4(5Z,8Z,11Z,14Z)) (PMID 22342675); TG(20:2n6/18:3(9Z,12Z,15Z)/22:2(13Z,16Z)) (PMID 22342675); TG(20:2n6/18:3(9Z,12Z,15Z)/22:4(7Z,10Z,13Z,16Z)) (PMID 22342675); TG(20:2n6/18:3(9Z,12Z,15Z)/22:5(4Z,7Z,10Z,13Z,16Z)) (PMID 22342675); TG(20:2n6/18:3(9Z,12Z,15Z)/18:3(9Z,12Z,15Z)) (PMID 22342675); TG(20:2n6/18:3(9Z,12Z,15Z)/18:4(6Z,9Z,12Z,15Z)) (PMID 22342675); TG(20:2n6/18:3(9Z,12Z,15Z)/20:4(8Z,11Z,14Z,17Z)) (PMID 22342675); TG(20:2n6/18:3(9Z,12Z,15Z)/20:5(5Z,8Z,11Z,14Z,17Z)) (PMID 22342675); TG(20:2n6/18:3(9Z,12Z,15Z)/22:5(7Z,10Z,13Z,16Z,19Z)) (PMID 22342675); TG(20:2n6/18:3(9Z,12Z,15Z)/22:6(4Z,7Z,10Z,13Z,16Z,19Z)) (PMID 22342675); TG(20:2n6/18:3(9Z,12Z,15Z)/O-18:0) (PMID 22342675); TG(20:2n6/18:4(6Z,9Z,12Z,15Z)/20:2n6) (PMID 22342675); TG(20:2n6/18:4(6Z,9Z,12Z,15Z)/20:3n6) (PMID 22342675); TG(20:2n6/18:4(6Z,9Z,12Z,15Z)/20:4(5Z,8Z,11Z,14Z)) (PMID 22342675); TG(20:2n6/18:4(6Z,9Z,12Z,15Z)/22:2(13Z,16Z)) (PMID 22342675); TG(20:2n6/18:4(6Z,9Z,12Z,15Z)/22:4(7Z,10Z,13Z,16Z)) (PMID 22342675); TG(20:2n6/18:4(6Z,9Z,12Z,15Z)/22:5(4Z,7Z,10Z,13Z,16Z)) (PMID 22342675); TG(20:2n6/18:4(6Z,9Z,12Z,15Z)/18:3(9Z,12Z,15Z)) (PMID 22342675); TG(20:2n6/18:4(6Z,9Z,12Z,15Z)/18:4(6Z,9Z,12Z,15Z)) (PMID 22342675); TG(20:2n6/18:4(6Z,9Z,12Z,15Z)/20:4(8Z,11Z,14Z,17Z)) (PMID 22342675); TG(20:2n6/18:4(6Z,9Z,12Z,15Z)/20:5(5Z,8Z,11Z,14Z,17Z)) (PMID 22342675); TG(20:2n6/18:4(6Z,9Z,12Z,15Z)/22:5(7Z,10Z,13Z,16Z,19Z)) (PMID 22342675); TG(20:2n6/18:4(6Z,9Z,12Z,15Z)/22:6(4Z,7Z,10Z,13Z,16Z,19Z)) (PMID 22342675); TG(20:2n6/18:4(6Z,9Z,12Z,15Z)/O-18:0) (PMID 22342675); TG(20:2n6/20:4(8Z,11Z,14Z,17Z)/20:2n6) (PMID 22342675); TG(20:2n6/20:4(8Z,11Z,14Z,17Z)/20:3n6) (PMID 22342675); TG(20:2n6/20:4(8Z,11Z,14Z,17Z)/20:4(5Z,8Z,11Z,14Z)) (PMID 22342675); TG(20:2n6/20:4(8Z,11Z,14Z,17Z)/22:2(13Z,16Z)) (PMID 22342675); TG(20:2n6/20:4(8Z,11Z,14Z,17Z)/22:4(7Z,10Z,13Z,16Z)) (PMID 22342675); TG(20:2n6/20:4(8Z,11Z,14Z,17Z)/22:5(4Z,7Z,10Z,13Z,16Z)) (PMID 22342675); TG(20:2n6/20:4(8Z,11Z,14Z,17Z)/18:3(9Z,12Z,15Z)) (PMID 22342675); TG(20:2n6/20:4(8Z,11Z,14Z,17Z)/18:4(6Z,9Z,12Z,15Z)) (PMID 22342675); TG(20:2n6/20:4(8Z,11Z,14Z,17Z)/20:4(8Z,11Z,14Z,17Z)) (PMID 22342675); TG(20:2n6/20:4(8Z,11Z,14Z,17Z)/20:5(5Z,8Z,11Z,14Z,17Z)) (PMID 22342675); TG(20:2n6/20:4(8Z,11Z,14Z,17Z)/22:5(7Z,10Z,13Z,16Z,19Z)) (PMID 22342675); TG(20:2n6/20:4(8Z,11Z,14Z,17Z)/22:6(4Z,7Z,10Z,13Z,16Z,19Z)) (PMID 22342675); TG(20:2n6/20:4(8Z,11Z,14Z,17Z)/O-18:0) (PMID 22342675); TG(20:2n6/20:5(5Z,8Z,11Z,14Z,17Z)/20:2n6) (PMID 22342675); TG(20:2n6/20:5(5Z,8Z,11Z,14Z,17Z)/20:3n6) (PMID 22342675); TG(20:2n6/20:5(5Z,8Z,11Z,14Z,17Z)/20:4(5Z,8Z,11Z,14Z)) (PMID 22342675); TG(20:2n6/20:5(5Z,8Z,11Z,14Z,17Z)/22:2(13Z,16Z)) (PMID 22342675); TG(20:2n6/20:5(5Z,8Z,11Z,14Z,17Z)/22:4(7Z,10Z,13Z,16Z)) (PMID 22342675); TG(20:2n6/20:5(5Z,8Z,11Z,14Z,17Z)/22:5(4Z,7Z,10Z,13Z,16Z)) (PMID 22342675); TG(20:2n6/20:5(5Z,8Z,11Z,14Z,17Z)/18:3(9Z,12Z,15Z)) (PMID 22342675); TG(20:2n6/20:5(5Z,8Z,11Z,14Z,17Z)/18:4(6Z,9Z,12Z,15Z)) (PMID 22342675); TG(20:2n6/20:5(5Z,8Z,11Z,14Z,17Z)/20:4(8Z,11Z,14Z,17Z)) (PMID 22342675); TG(20:2n6/20:5(5Z,8Z,11Z,14Z,17Z)/20:5(5Z,8Z,11Z,14Z,17Z)) (PMID 22342675); TG(20:2n6/20:5(5Z,8Z,11Z,14Z,17Z)/22:5(7Z,10Z,13Z,16Z,19Z)) (PMID 22342675); TG(20:2n6/20:5(5Z,8Z,11Z,14Z,17Z)/22:6(4Z,7Z,10Z,13Z,16Z,19Z)) (PMID 22342675); TG(20:2n6/20:5(5Z,8Z,11Z,14Z,17Z)/O-18:0) (PMID 22342675); TG(20:2n6/22:5(7Z,10Z,13Z,16Z,19Z)/20:2n6) (PMID 22342675); TG(20:2n6/22:5(7Z,10Z,13Z,16Z,19Z)/20:3n6) (PMID 22342675); TG(20:2n6/22:5(7Z,10Z,13Z,16Z,19Z)/20:4(5Z,8Z,11Z,14Z)) (PMID 22342675); TG(20:2n6/22:5(7Z,10Z,13Z,16Z,19Z)/22:2(13Z,16Z)) (PMID 22342675); TG(20:2n6/22:5(7Z,10Z,13Z,16Z,19Z)/22:4(7Z,10Z,13Z,16Z)) (PMID 22342675); TG(20:2n6/22:5(7Z,10Z,13Z,16Z,19Z)/22:5(4Z,7Z,10Z,13Z,16Z)) (PMID 22342675); TG(20:2n6/22:5(7Z,10Z,13Z,16Z,19Z)/18:3(9Z,12Z,15Z)) (PMID 22342675); TG(20:2n6/22:5(7Z,10Z,13Z,16Z,19Z)/18:4(6Z,9Z,12Z,15Z)) (PMID 22342675); TG(20:2n6/22:5(7Z,10Z,13Z,16Z,19Z)/20:4(8Z,11Z,14Z,17Z)) (PMID 22342675); TG(20:2n6/22:5(7Z,10Z,13Z,16Z,19Z)/20:5(5Z,8Z,11Z,14Z,17Z)) (PMID 22342675); TG(20:2n6/22:5(7Z,10Z,13Z,16Z,19Z)/22:5(7Z,10Z,13Z,16Z,19Z)) (PMID 22342675); TG(20:2n6/22:5(7Z,10Z,13Z,16Z,19Z)/22:6(4Z,7Z,10Z,13Z,16Z,19Z)) (PMID 22342675); TG(20:2n6/22:5(7Z,10Z,13Z,16Z,19Z)/O-18:0) (PMID 22342675); TG(20:2n6/22:6(4Z,7Z,10Z,13Z,16Z,19Z)/20:2n6) (PMID 22342675); TG(20:2n6/22:6(4Z,7Z,10Z,13Z,16Z,19Z)/20:3n6) (PMID 22342675); TG(20:2n6/22:6(4Z,7Z,10Z,13Z,16Z,19Z)/20:4(5Z,8Z,11Z,14Z)) (PMID 22342675); TG(20:2n6/22:6(4Z,7Z,10Z,13Z,16Z,19Z)/22:2(13Z,16Z)) (PMID 22342675); TG(20:2n6/22:6(4Z,7Z,10Z,13Z,16Z,19Z)/22:4(7Z,10Z,13Z,16Z)) (PMID 22342675); TG(20:2n6/22:6(4Z,7Z,10Z,13Z,16Z,19Z)/22:5(4Z,7Z,10Z,13Z,16Z)) (PMID 22342675); TG(20:2n6/22:6(4Z,7Z,10Z,13Z,16Z,19Z)/18:3(9Z,12Z,15Z)) (PMID 22342675); TG(20:2n6/22:6(4Z,7Z,10Z,13Z,16Z,19Z)/18:4(6Z,9Z,12Z,15Z)) (PMID 22342675); TG(20:2n6/22:6(4Z,7Z,10Z,13Z,16Z,19Z)/20:4(8Z,11Z,14Z,17Z)) (PMID 22342675); TG(20:2n6/22:6(4Z,7Z,10Z,13Z,16Z,19Z)/20:5(5Z,8Z,11Z,14Z,17Z)) (PMID 22342675); TG(20:2n6/22:6(4Z,7Z,10Z,13Z,16Z,19Z)/22:5(7Z,10Z,13Z,16Z,19Z)) (PMID 22342675); TG(20:2n6/22:6(4Z,7Z,10Z,13Z,16Z,19Z)/22:6(4Z,7Z,10Z,13Z,16Z,19Z)) (PMID 22342675); TG(20:2n6/22:6(4Z,7Z,10Z,13Z,16Z,19Z)/O-18:0) (PMID 22342675); TG(20:2n6/O-18:0/20:2n6) (PMID 22342675); TG(20:2n6/O-18:0/20:3n6) (PMID 22342675); TG(20:2n6/O-18:0/20:4(5Z,8Z,11Z,14Z)) (PMID 22342675); TG(20:2n6/O-18:0/22:2(13Z,16Z)) (PMID 22342675); TG(20:2n6/O-18:0/22:4(7Z,10Z,13Z,16Z)) (PMID 22342675); TG(20:2n6/O-18:0/22:5(4Z,7Z,10Z,13Z,16Z)) (PMID 22342675); TG(20:2n6/O-18:0/18:3(9Z,12Z,15Z)) (PMID 22342675); TG(20:2n6/O-18:0/18:4(6Z,9Z,12Z,15Z)) (PMID 22342675); TG(20:2n6/O-18:0/20:4(8Z,11Z,14Z,17Z)) (PMID 22342675); TG(20:2n6/O-18:0/20:5(5Z,8Z,11Z,14Z,17Z)) (PMID 22342675); TG(20:2n6/O-18:0/22:5(7Z,10Z,13Z,16Z,19Z)) (PMID 22342675); TG(20:2n6/O-18:0/22:6(4Z,7Z,10Z,13Z,16Z,19Z)) (PMID 22342675); TG(20:3n6/14:0/20:3n6) (PMID 22342675); TG(20:3n6/14:0/20:4(5Z,8Z,11Z,14Z)) (PMID 22342675); TG(20:3n6/14:0/22:2(13Z,16Z)) (PMID 22342675); TG(20:3n6/14:0/22:4(7Z,10Z,13Z,16Z)) (PMID 22342675); TG(20:3n6/14:0/22:5(4Z,7Z,10Z,13Z,16Z)) (PMID 22342675); TG(20:3n6/14:0/18:3(9Z,12Z,15Z)) (PMID 22342675); TG(20:3n6/14:0/18:4(6Z,9Z,12Z,15Z)) (PMID 22342675); TG(20:3n6/14:0/20:4(8Z,11Z,14Z,17Z)) (PMID 22342675); TG(20:3n6/14:0/20:5(5Z,8Z,11Z,14Z,17Z)) (PMID 22342675); TG(20:3n6/14:0/22:5(7Z,10Z,13Z,16Z,19Z)) (PMID 22342675); TG(20:3n6/14:0/22:6(4Z,7Z,10Z,13Z,16Z,19Z)) (PMID 22342675); TG(20:3n6/14:0/O-18:0) (PMID 22342675); TG(20:3n6/15:0/20:3n6) (PMID 22342675); TG(20:3n6/15:0/20:4(5Z,8Z,11Z,14Z)) (PMID 22342675); TG(20:3n6/15:0/22:2(13Z,16Z)) (PMID 22342675); TG(20:3n6/15:0/22:4(7Z,10Z,13Z,16Z)) (PMID 22342675); TG(20:3n6/15:0/22:5(4Z,7Z,10Z,13Z,16Z)) (PMID 22342675); TG(20:3n6/15:0/18:3(9Z,12Z,15Z)) (PMID 22342675); TG(20:3n6/15:0/18:4(6Z,9Z,12Z,15Z)) (PMID 22342675); TG(20:3n6/15:0/20:4(8Z,11Z,14Z,17Z)) (PMID 22342675); TG(20:3n6/15:0/20:5(5Z,8Z,11Z,14Z,17Z)) (PMID 22342675); TG(20:3n6/15:0/22:5(7Z,10Z,13Z,16Z,19Z)) (PMID 22342675); TG(20:3n6/15:0/22:6(4Z,7Z,10Z,13Z,16Z,19Z)) (PMID 22342675); TG(20:3n6/15:0/O-18:0) (PMID 22342675); TG(20:3n6/16:0/20:3n6) (PMID 22342675); TG(20:3n6/16:0/20:4(5Z,8Z,11Z,14Z)) (PMID 22342675); TG(20:3n6/16:0/22:2(13Z,16Z)) (PMID 22342675); TG(20:3n6/16:0/22:4(7Z,10Z,13Z,16Z)) (PMID 22342675); TG(20:3n6/16:0/22:5(4Z,7Z,10Z,13Z,16Z)) (PMID 22342675); TG(20:3n6/16:0/18:3(9Z,12Z,15Z)) (PMID 22342675); TG(20:3n6/16:0/18:4(6Z,9Z,12Z,15Z)) (PMID 22342675); TG(20:3n6/16:0/20:4(8Z,11Z,14Z,17Z)) (PMID 22342675); TG(20:3n6/16:0/20:5(5Z,8Z,11Z,14Z,17Z)) (PMID 22342675); TG(20:3n6/16:0/22:5(7Z,10Z,13Z,16Z,19Z)) (PMID 22342675); TG(20:3n6/16:0/22:6(4Z,7Z,10Z,13Z,16Z,19Z)) (PMID 22342675); TG(20:3n6/16:0/O-18:0) (PMID 22342675); TG(20:3n6/18:0/20:3n6) (PMID 22342675); TG(20:3n6/18:0/20:4(5Z,8Z,11Z,14Z)) (PMID 22342675); TG(20:3n6/18:0/22:2(13Z,16Z)) (PMID 22342675); TG(20:3n6/18:0/22:4(7Z,10Z,13Z,16Z)) (PMID 22342675); TG(20:3n6/18:0/22:5(4Z,7Z,10Z,13Z,16Z)) (PMID 22342675); TG(20:3n6/18:0/18:3(9Z,12Z,15Z)) (PMID 22342675); TG(20:3n6/18:0/18:4(6Z,9Z,12Z,15Z)) (PMID 22342675); TG(20:3n6/18:0/20:4(8Z,11Z,14Z,17Z)) (PMID 22342675); TG(20:3n6/18:0/20:5(5Z,8Z,11Z,14Z,17Z)) (PMID 22342675); TG(20:3n6/18:0/22:5(7Z,10Z,13Z,16Z,19Z)) (PMID 22342675); TG(20:3n6/18:0/22:6(4Z,7Z,10Z,13Z,16Z,19Z)) (PMID 22342675); TG(20:3n6/18:0/O-18:0) (PMID 22342675); TG(20:3n6/20:0/20:3n6) (PMID 22342675); TG(20:3n6/20:0/20:4(5Z,8Z,11Z,14Z)) (PMID 22342675); TG(20:3n6/20:0/22:2(13Z,16Z)) (PMID 22342675); TG(20:3n6/20:0/22:4(7Z,10Z,13Z,16Z)) (PMID 22342675); TG(20:3n6/20:0/22:5(4Z,7Z,10Z,13Z,16Z)) (PMID 22342675); TG(20:3n6/20:0/18:3(9Z,12Z,15Z)) (PMID 22342675); TG(20:3n6/20:0/18:4(6Z,9Z,12Z,15Z)) (PMID 22342675); TG(20:3n6/20:0/20:4(8Z,11Z,14Z,17Z)) (PMID 22342675); TG(20:3n6/20:0/20:5(5Z,8Z,11Z,14Z,17Z)) (PMID 22342675); TG(20:3n6/20:0/22:5(7Z,10Z,13Z,16Z,19Z)) (PMID 22342675); TG(20:3n6/20:0/22:6(4Z,7Z,10Z,13Z,16Z,19Z)) (PMID 22342675); TG(20:3n6/20:0/O-18:0) (PMID 22342675); TG(20:3n6/22:0/20:3n6) (PMID 22342675); TG(20:3n6/22:0/20:4(5Z,8Z,11Z,14Z)) (PMID 22342675); TG(20:3n6/22:0/22:2(13Z,16Z)) (PMID 22342675); TG(20:3n6/22:0/22:4(7Z,10Z,13Z,16Z)) (PMID 22342675); TG(20:3n6/22:0/22:5(4Z,7Z,10Z,13Z,16Z)) (PMID 22342675); TG(20:3n6/22:0/18:3(9Z,12Z,15Z)) (PMID 22342675); TG(20:3n6/22:0/18:4(6Z,9Z,12Z,15Z)) (PMID 22342675); TG(20:3n6/22:0/20:4(8Z,11Z,14Z,17Z)) (PMID 22342675); TG(20:3n6/22:0/20:5(5Z,8Z,11Z,14Z,17Z)) (PMID 22342675); TG(20:3n6/22:0/22:5(7Z,10Z,13Z,16Z,19Z)) (PMID 22342675); TG(20:3n6/22:0/22:6(4Z,7Z,10Z,13Z,16Z,19Z)) (PMID 22342675); TG(20:3n6/22:0/O-18:0) (PMID 22342675); TG(20:3n6/24:0/20:3n6) (PMID 22342675); TG(20:3n6/24:0/20:4(5Z,8Z,11Z,14Z)) (PMID 22342675); TG(20:3n6/24:0/22:2(13Z,16Z)) (PMID 22342675); TG(20:3n6/24:0/22:4(7Z,10Z,13Z,16Z)) (PMID 22342675); TG(20:3n6/24:0/22:5(4Z,7Z,10Z,13Z,16Z)) (PMID 22342675); TG(20:3n6/24:0/18:3(9Z,12Z,15Z)) (PMID 22342675); TG(20:3n6/24:0/18:4(6Z,9Z,12Z,15Z)) (PMID 22342675); TG(20:3n6/24:0/20:4(8Z,11Z,14Z,17Z)) (PMID 22342675); TG(20:3n6/24:0/20:5(5Z,8Z,11Z,14Z,17Z)) (PMID 22342675); TG(20:3n6/24:0/22:5(7Z,10Z,13Z,16Z,19Z)) (PMID 22342675); TG(20:3n6/24:0/22:6(4Z,7Z,10Z,13Z,16Z,19Z)) (PMID 22342675); TG(20:3n6/24:0/O-18:0) (PMID 22342675); TG(20:3n6/14:1(9Z)/20:3n6) (PMID 22342675); TG(20:3n6/14:1(9Z)/20:4(5Z,8Z,11Z,14Z)) (PMID 22342675); TG(20:3n6/14:1(9Z)/22:2(13Z,16Z)) (PMID 22342675); TG(20:3n6/14:1(9Z)/22:4(7Z,10Z,13Z,16Z)) (PMID 22342675); TG(20:3n6/14:1(9Z)/22:5(4Z,7Z,10Z,13Z,16Z)) (PMID 22342675); TG(20:3n6/14:1(9Z)/18:3(9Z,12Z,15Z)) (PMID 22342675); TG(20:3n6/14:1(9Z)/18:4(6Z,9Z,12Z,15Z)) (PMID 22342675); TG(20:3n6/14:1(9Z)/20:4(8Z,11Z,14Z,17Z)) (PMID 22342675); TG(20:3n6/14:1(9Z)/20:5(5Z,8Z,11Z,14Z,17Z)) (PMID 22342675); TG(20:3n6/14:1(9Z)/22:5(7Z,10Z,13Z,16Z,19Z)) (PMID 22342675); TG(20:3n6/14:1(9Z)/22:6(4Z,7Z,10Z,13Z,16Z,19Z)) (PMID 22342675); TG(20:3n6/14:1(9Z)/O-18:0) (PMID 22342675); TG(20:3n6/16:1(9Z)/20:3n6) (PMID 22342675); TG(20:3n6/16:1(9Z)/20:4(5Z,8Z,11Z,14Z)) (PMID 22342675); TG(20:3n6/16:1(9Z)/22:2(13Z,16Z)) (PMID 22342675); TG(20:3n6/16:1(9Z)/22:4(7Z,10Z,13Z,16Z)) (PMID 22342675); TG(20:3n6/16:1(9Z)/22:5(4Z,7Z,10Z,13Z,16Z)) (PMID 22342675); TG(20:3n6/16:1(9Z)/18:3(9Z,12Z,15Z)) (PMID 22342675); TG(20:3n6/16:1(9Z)/18:4(6Z,9Z,12Z,15Z)) (PMID 22342675); TG(20:3n6/16:1(9Z)/20:4(8Z,11Z,14Z,17Z)) (PMID 22342675); TG(20:3n6/16:1(9Z)/20:5(5Z,8Z,11Z,14Z,17Z)) (PMID 22342675); TG(20:3n6/16:1(9Z)/22:5(7Z,10Z,13Z,16Z,19Z)) (PMID 22342675); TG(20:3n6/16:1(9Z)/22:6(4Z,7Z,10Z,13Z,16Z,19Z)) (PMID 22342675); TG(20:3n6/16:1(9Z)/O-18:0) (PMID 22342675); TG(20:3n6/18:1(11Z)/20:3n6) (PMID 22342675); TG(20:3n6/18:1(11Z)/20:4(5Z,8Z,11Z,14Z)) (PMID 22342675); TG(20:3n6/18:1(11Z)/22:2(13Z,16Z)) (PMID 22342675); TG(20:3n6/18:1(11Z)/22:4(7Z,10Z,13Z,16Z)) (PMID 22342675); TG(20:3n6/18:1(11Z)/22:5(4Z,7Z,10Z,13Z,16Z)) (PMID 22342675); TG(20:3n6/18:1(11Z)/18:3(9Z,12Z,15Z)) (PMID 22342675); TG(20:3n6/18:1(11Z)/18:4(6Z,9Z,12Z,15Z)) (PMID 22342675); TG(20:3n6/18:1(11Z)/20:4(8Z,11Z,14Z,17Z)) (PMID 22342675); TG(20:3n6/18:1(11Z)/20:5(5Z,8Z,11Z,14Z,17Z)) (PMID 22342675); TG(20:3n6/18:1(11Z)/22:5(7Z,10Z,13Z,16Z,19Z)) (PMID 22342675); TG(20:3n6/18:1(11Z)/22:6(4Z,7Z,10Z,13Z,16Z,19Z)) (PMID 22342675); TG(20:3n6/18:1(11Z)/O-18:0) (PMID 22342675); TG(20:3n6/18:1(9Z)/20:3n6) (PMID 22342675); TG(20:3n6/18:1(9Z)/20:4(5Z,8Z,11Z,14Z)) (PMID 22342675); TG(20:3n6/18:1(9Z)/22:2(13Z,16Z)) (PMID 22342675); TG(20:3n6/18:1(9Z)/22:4(7Z,10Z,13Z,16Z)) (PMID 22342675); TG(20:3n6/18:1(9Z)/22:5(4Z,7Z,10Z,13Z,16Z)) (PMID 22342675); TG(20:3n6/18:1(9Z)/18:3(9Z,12Z,15Z)) (PMID 22342675); TG(20:3n6/18:1(9Z)/18:4(6Z,9Z,12Z,15Z)) (PMID 22342675); TG(20:3n6/18:1(9Z)/20:4(8Z,11Z,14Z,17Z)) (PMID 22342675); TG(20:3n6/18:1(9Z)/20:5(5Z,8Z,11Z,14Z,17Z)) (PMID 22342675); TG(20:3n6/18:1(9Z)/22:5(7Z,10Z,13Z,16Z,19Z)) (PMID 22342675); TG(20:3n6/18:1(9Z)/22:6(4Z,7Z,10Z,13Z,16Z,19Z)) (PMID 22342675); TG(20:3n6/18:1(9Z)/O-18:0) (PMID 22342675); TG(20:3n6/20:1(11Z)/20:3n6) (PMID 22342675); TG(20:3n6/20:1(11Z)/20:4(5Z,8Z,11Z,14Z)) (PMID 22342675); TG(20:3n6/20:1(11Z)/22:2(13Z,16Z)) (PMID 22342675); TG(20:3n6/20:1(11Z)/22:4(7Z,10Z,13Z,16Z)) (PMID 22342675); TG(20:3n6/20:1(11Z)/22:5(4Z,7Z,10Z,13Z,16Z)) (PMID 22342675); TG(20:3n6/20:1(11Z)/18:3(9Z,12Z,15Z)) (PMID 22342675); TG(20:3n6/20:1(11Z)/18:4(6Z,9Z,12Z,15Z)) (PMID 22342675); TG(20:3n6/20:1(11Z)/20:4(8Z,11Z,14Z,17Z)) (PMID 22342675); TG(20:3n6/20:1(11Z)/20:5(5Z,8Z,11Z,14Z,17Z)) (PMID 22342675); TG(20:3n6/20:1(11Z)/22:5(7Z,10Z,13Z,16Z,19Z)) (PMID 22342675); TG(20:3n6/20:1(11Z)/22:6(4Z,7Z,10Z,13Z,16Z,19Z)) (PMID 22342675); TG(20:3n6/20:1(11Z)/O-18:0) (PMID 22342675); TG(20:3n6/20:3(5Z,8Z,11Z)/20:3n6) (PMID 22342675); TG(20:3n6/20:3(5Z,8Z,11Z)/20:4(5Z,8Z,11Z,14Z)) (PMID 22342675); TG(20:3n6/20:3(5Z,8Z,11Z)/22:2(13Z,16Z)) (PMID 22342675); TG(20:3n6/20:3(5Z,8Z,11Z)/22:4(7Z,10Z,13Z,16Z)) (PMID 22342675); TG(20:3n6/20:3(5Z,8Z,11Z)/22:5(4Z,7Z,10Z,13Z,16Z)) (PMID 22342675); TG(20:3n6/20:3(5Z,8Z,11Z)/18:3(9Z,12Z,15Z)) (PMID 22342675); TG(20:3n6/20:3(5Z,8Z,11Z)/18:4(6Z,9Z,12Z,15Z)) (PMID 22342675); TG(20:3n6/20:3(5Z,8Z,11Z)/20:4(8Z,11Z,14Z,17Z)) (PMID 22342675); TG(20:3n6/20:3(5Z,8Z,11Z)/20:5(5Z,8Z,11Z,14Z,17Z)) (PMID 22342675); TG(20:3n6/20:3(5Z,8Z,11Z)/22:5(7Z,10Z,13Z,16Z,19Z)) (PMID 22342675); TG(20:3n6/20:3(5Z,8Z,11Z)/22:6(4Z,7Z,10Z,13Z,16Z,19Z)) (PMID 22342675); TG(20:3n6/20:3(5Z,8Z,11Z)/O-18:0) (PMID 22342675); TG(20:3n6/22:1(13Z)/20:3n6) (PMID 22342675); TG(20:3n6/22:1(13Z)/20:4(5Z,8Z,11Z,14Z)) (PMID 22342675); TG(20:3n6/22:1(13Z)/22:2(13Z,16Z)) (PMID 22342675); TG(20:3n6/22:1(13Z)/22:4(7Z,10Z,13Z,16Z)) (PMID 22342675); TG(20:3n6/22:1(13Z)/22:5(4Z,7Z,10Z,13Z,16Z)) (PMID 22342675); TG(20:3n6/22:1(13Z)/18:3(9Z,12Z,15Z)) (PMID 22342675); TG(20:3n6/22:1(13Z)/18:4(6Z,9Z,12Z,15Z)) (PMID 22342675); TG(20:3n6/22:1(13Z)/20:4(8Z,11Z,14Z,17Z)) (PMID 22342675); TG(20:3n6/22:1(13Z)/20:5(5Z,8Z,11Z,14Z,17Z)) (PMID 22342675); TG(20:3n6/22:1(13Z)/22:5(7Z,10Z,13Z,16Z,19Z)) (PMID 22342675); TG(20:3n6/22:1(13Z)/22:6(4Z,7Z,10Z,13Z,16Z,19Z)) (PMID 22342675); TG(20:3n6/22:1(13Z)/O-18:0) (PMID 22342675); TG(20:3n6/24:1(15Z)/20:3n6) (PMID 22342675); TG(20:3n6/24:1(15Z)/20:4(5Z,8Z,11Z,14Z)) (PMID 22342675); TG(20:3n6/24:1(15Z)/22:2(13Z,16Z)) (PMID 22342675); TG(20:3n6/24:1(15Z)/22:4(7Z,10Z,13Z,16Z)) (PMID 22342675); TG(20:3n6/24:1(15Z)/22:5(4Z,7Z,10Z,13Z,16Z)) (PMID 22342675); TG(20:3n6/24:1(15Z)/18:3(9Z,12Z,15Z)) (PMID 22342675); TG(20:3n6/24:1(15Z)/18:4(6Z,9Z,12Z,15Z)) (PMID 22342675); TG(20:3n6/24:1(15Z)/20:4(8Z,11Z,14Z,17Z)) (PMID 22342675); TG(20:3n6/24:1(15Z)/20:5(5Z,8Z,11Z,14Z,17Z)) (PMID 22342675); TG(20:3n6/24:1(15Z)/22:5(7Z,10Z,13Z,16Z,19Z)) (PMID 22342675); TG(20:3n6/24:1(15Z)/22:6(4Z,7Z,10Z,13Z,16Z,19Z)) (PMID 22342675); TG(20:3n6/24:1(15Z)/O-18:0) (PMID 22342675); TG(20:3n6/18:2(9Z,12Z)/20:3n6) (PMID 22342675); TG(20:3n6/18:2(9Z,12Z)/20:4(5Z,8Z,11Z,14Z)) (PMID 22342675); TG(20:3n6/18:2(9Z,12Z)/22:2(13Z,16Z)) (PMID 22342675); TG(20:3n6/18:2(9Z,12Z)/22:4(7Z,10Z,13Z,16Z)) (PMID 22342675); TG(20:3n6/18:2(9Z,12Z)/22:5(4Z,7Z,10Z,13Z,16Z)) (PMID 22342675); TG(20:3n6/18:2(9Z,12Z)/18:3(9Z,12Z,15Z)) (PMID 22342675); TG(20:3n6/18:2(9Z,12Z)/18:4(6Z,9Z,12Z,15Z)) (PMID 22342675); TG(20:3n6/18:2(9Z,12Z)/20:4(8Z,11Z,14Z,17Z)) (PMID 22342675); TG(20:3n6/18:2(9Z,12Z)/20:5(5Z,8Z,11Z,14Z,17Z)) (PMID 22342675); TG(20:3n6/18:2(9Z,12Z)/22:5(7Z,10Z,13Z,16Z,19Z)) (PMID 22342675); TG(20:3n6/18:2(9Z,12Z)/22:6(4Z,7Z,10Z,13Z,16Z,19Z)) (PMID 22342675); TG(20:3n6/18:2(9Z,12Z)/O-18:0) (PMID 22342675); TG(20:3n6/18:3(6Z,9Z,12Z)/20:3n6) (PMID 22342675); TG(20:3n6/18:3(6Z,9Z,12Z)/20:4(5Z,8Z,11Z,14Z)) (PMID 22342675); TG(20:3n6/18:3(6Z,9Z,12Z)/22:2(13Z,16Z)) (PMID 22342675); TG(20:3n6/18:3(6Z,9Z,12Z)/22:4(7Z,10Z,13Z,16Z)) (PMID 22342675); TG(20:3n6/18:3(6Z,9Z,12Z)/22:5(4Z,7Z,10Z,13Z,16Z)) (PMID 22342675); TG(20:3n6/18:3(6Z,9Z,12Z)/18:3(9Z,12Z,15Z)) (PMID 22342675); TG(20:3n6/18:3(6Z,9Z,12Z)/18:4(6Z,9Z,12Z,15Z)) (PMID 22342675); TG(20:3n6/18:3(6Z,9Z,12Z)/20:4(8Z,11Z,14Z,17Z)) (PMID 22342675); TG(20:3n6/18:3(6Z,9Z,12Z)/20:5(5Z,8Z,11Z,14Z,17Z)) (PMID 22342675); TG(20:3n6/18:3(6Z,9Z,12Z)/22:5(7Z,10Z,13Z,16Z,19Z)) (PMID 22342675); TG(20:3n6/18:3(6Z,9Z,12Z)/22:6(4Z,7Z,10Z,13Z,16Z,19Z)) (PMID 22342675); TG(20:3n6/18:3(6Z,9Z,12Z)/O-18:0) (PMID 22342675); TG(20:3n6/20:2n6/20:3n6) (PMID 22342675); TG(20:3n6/20:2n6/20:4(5Z,8Z,11Z,14Z)) (PMID 22342675); TG(20:3n6/20:2n6/22:2(13Z,16Z)) (PMID 22342675); TG(20:3n6/20:2n6/22:4(7Z,10Z,13Z,16Z)) (PMID 22342675); TG(20:3n6/20:2n6/22:5(4Z,7Z,10Z,13Z,16Z)) (PMID 22342675); TG(20:3n6/20:2n6/18:3(9Z,12Z,15Z)) (PMID 22342675); TG(20:3n6/20:2n6/18:4(6Z,9Z,12Z,15Z)) (PMID 22342675); TG(20:3n6/20:2n6/20:4(8Z,11Z,14Z,17Z)) (PMID 22342675); TG(20:3n6/20:2n6/20:5(5Z,8Z,11Z,14Z,17Z)) (PMID 22342675); TG(20:3n6/20:2n6/22:5(7Z,10Z,13Z,16Z,19Z)) (PMID 22342675); TG(20:3n6/20:2n6/22:6(4Z,7Z,10Z,13Z,16Z,19Z)) (PMID 22342675); TG(20:3n6/20:2n6/O-18:0) (PMID 22342675); TG(20:3n6/20:3n6/20:3n6) (PMID 22342675); TG(20:3n6/20:3n6/20:4(5Z,8Z,11Z,14Z)) (PMID 22342675); TG(20:3n6/20:3n6/22:2(13Z,16Z)) (PMID 22342675); TG(20:3n6/20:3n6/22:4(7Z,10Z,13Z,16Z)) (PMID 22342675); TG(20:3n6/20:3n6/22:5(4Z,7Z,10Z,13Z,16Z)) (PMID 22342675); TG(20:3n6/20:3n6/18:3(9Z,12Z,15Z)) (PMID 22342675); TG(20:3n6/20:3n6/18:4(6Z,9Z,12Z,15Z)) (PMID 22342675); TG(20:3n6/20:3n6/20:4(8Z,11Z,14Z,17Z)) (PMID 22342675); TG(20:3n6/20:3n6/20:5(5Z,8Z,11Z,14Z,17Z)) (PMID 22342675); TG(20:3n6/20:3n6/22:5(7Z,10Z,13Z,16Z,19Z)) (PMID 22342675); TG(20:3n6/20:3n6/22:6(4Z,7Z,10Z,13Z,16Z,19Z)) (PMID 22342675); TG(20:3n6/20:3n6/O-18:0) (PMID 22342675); TG(20:3n6/20:4(5Z,8Z,11Z,14Z)/20:3n6) (PMID 22342675); TG(20:3n6/20:4(5Z,8Z,11Z,14Z)/20:4(5Z,8Z,11Z,14Z)) (PMID 22342675); TG(20:3n6/20:4(5Z,8Z,11Z,14Z)/22:2(13Z,16Z)) (PMID 22342675); TG(20:3n6/20:4(5Z,8Z,11Z,14Z)/22:4(7Z,10Z,13Z,16Z)) (PMID 22342675); TG(20:3n6/20:4(5Z,8Z,11Z,14Z)/22:5(4Z,7Z,10Z,13Z,16Z)) (PMID 22342675); TG(20:3n6/20:4(5Z,8Z,11Z,14Z)/18:3(9Z,12Z,15Z)) (PMID 22342675); TG(20:3n6/20:4(5Z,8Z,11Z,14Z)/18:4(6Z,9Z,12Z,15Z)) (PMID 22342675); TG(20:3n6/20:4(5Z,8Z,11Z,14Z)/20:4(8Z,11Z,14Z,17Z)) (PMID 22342675); TG(20:3n6/20:4(5Z,8Z,11Z,14Z)/20:5(5Z,8Z,11Z,14Z,17Z)) (PMID 22342675); TG(20:3n6/20:4(5Z,8Z,11Z,14Z)/22:5(7Z,10Z,13Z,16Z,19Z)) (PMID 22342675); TG(20:3n6/20:4(5Z,8Z,11Z,14Z)/22:6(4Z,7Z,10Z,13Z,16Z,19Z)) (PMID 22342675); TG(20:3n6/20:4(5Z,8Z,11Z,14Z)/O-18:0) (PMID 22342675); TG(20:3n6/22:2(13Z,16Z)/20:3n6) (PMID 22342675); TG(20:3n6/22:2(13Z,16Z)/20:4(5Z,8Z,11Z,14Z)) (PMID 22342675); TG(20:3n6/22:2(13Z,16Z)/22:2(13Z,16Z)) (PMID 22342675); TG(20:3n6/22:2(13Z,16Z)/22:4(7Z,10Z,13Z,16Z)) (PMID 22342675)

Protein: Apolipoprotein B-100 (gene APOB, UniProt P04114, HMDBP02081, locus 2p24-p23); also called Apo B-100, Apo B-48, Apolipoprotein B-48 (part 29 of 36)